One subsystem of 2702.148 (emmamglass/bacterialvaginosis_interactions), a genome-scale metabolic model of Gardnerella vaginalis: 13 reactions and 10 genes.
The model file names no subsystems; reactions are grouped by the subsystem or pathway that their identifiers have in BiGG, VMH, KEGG or MetaCyc, so a group may be only a fragment of its pathway.
Gene identifiers with a prefix, such as gva:HMPREF0424_0647, appear to be sequence matches in KEGG and can belong to other species.

1. HPROa, EC 1.5.1.2
   trans-4-Hydroxy-L-proline + NAD <-> NADH + 3-Hydroxy-L-1-pyrroline-5-carboxylate + 2 H+  (cytosol)
   Genes: gva:HMPREF0424_0647

2. L-hydroxyproline dehydrogenase (NADP), EC 1.5.1.2
   NADP + trans-4-Hydroxy-L-proline <-> NADPH + 2 H+ + 3-Hydroxy-L-1-pyrroline-5-carboxylate  (cytosol)
   Genes: gva:HMPREF0424_0647

3. 4-Guanidinobutanamide amidohydrolase, EC 3.5.1.4
   4-Guanidinobutanamide + H2O -> 4-Guanidinobutanoate + NH3  (cytosol)
   Genes: lagg:B0E33_10030 or vei:Veis_0353

4. rxn05124, EC 1.4.3.-, 1.4.3.M3
   gamma-L-Glutamylputrescine + H2O + O2 -> gamma-glutamyl-gamma-butyraldehyde + H2O2 + NH3  (cytosol)
   Genes: bac:BamMC406_5161

5. L-erythro-4-Hydroxyglutamate:2-oxoglutarate aminotransferase, EC 2.6.1.1, 2.6.1.23
   (2S,4R)-2-amino-4-hydroxypentanedioate + 2-Oxoglutarate <-> (2R)-2-hydroxy-4-oxopentanedioate + L-Glutamate  (cytosol)
   Genes: gva:HMPREF0424_1220

6. ATP-L-glutamate 5-phosphotransferase, EC 2.7.2.11
   ATP + L-Glutamate <-> ADP + L-Glutamyl 5-phosphate  (cytosol)
   Genes: gva:HMPREF0424_1221

7. Glutamate-5-Semialdehyde Dehydrogenase, Glyoxysome, EC 1.2.1.41
   L-Glutamyl 5-phosphate + NADPH + H+ -> L-Glutamate5-semialdehyde + NADP + Phosphate  (cytosol)
   Genes: gva:HMPREF0424_1018

8. L-Ornithine:2-oxo-acid aminotransferase, EC 2.6.1.13
   2-Oxoglutarate + Ornithine <-> L-Glutamate + L-Glutamate5-semialdehyde  (cytosol)

9. Acetyl-Coa:Putrescine N-Acetyltransferase, EC 2.3.1.57
   Acetyl-CoA + Putrescine -> N-Acetylputrescine + CoA + H+  (cytosol)
   Genes: vmi:AL543_00640

10. L-Ornithine Ammonia-Lyase (Cyclizing; L-Proline-Forming), EC 4.3.1.12
   Ornithine -> L-Proline + NH3  (cytosol)
   Genes: car:cauri_1343

11. 1-pyrroline-5-carboxylate reductase, EC 1.5.1.2
   L-Proline + NADP <-> 1-Pyrroline-5-carboxylate + NADPH + 2 H+  (cytosol)
   Genes: gva:HMPREF0424_0647

12. 1-pyrroline-5-carboxylate reductase, EC 1.5.1.2
   NAD + L-Proline <-> NADH + 2 H+ + 1-Pyrroline-5-carboxylate  (cytosol)
   Genes: gva:HMPREF0424_0647

13. Proline Racemase, EC 5.1.1.4
   L-Proline -> D-Proline  (cytosol)
   Genes: hdi:HDIA_0807

Subsystem: Arginine and proline metabolism